One subsystem of AGORA2 Salmonella enterica subsp enterica serovar Agona str 42 E 09, a genome-scale metabolic model of Salmonella enterica subsp enterica serovar Agona str 42 E 09, version 2.01: 17 reactions and 23 genes.

reaction | equation | compartment | EC | gene rule | PMID
5aizc decarboxylase | 5-amino-1-(5-phospho-D-ribosyl)imidazole-4-carboxylate + H+ → 5-amino-1-(5-phospho-D-ribosyl)imidazole + CO2 | cytosol | 4.1.1.21 | (SA42_RS11985 and SA42_RS11980) or SA42_RS11985 or SA42_RS11980 | -
5-Hydroxyisourate amidohydrolase | 5-Hydroxyisourate + H2O ⇌ 5-Hydroxy-2-oxo-4-ureido-2,5-dihydro-1H-imidazole-5-carboxylate + H+ | cytosol | - | WP_000126601.1 or SA42_RS11165 or WP_000459942.1 | -
Adenosine Deaminase | Adenosine + H2O + H+ → Inosine + Ammonium | cytosol | 3.5.4.4 | SA42_RS15340 or WP_000565565.1 | -
Purine-Nucleoside Phosphorylase (Inosine) | Inosine + phosphate ⇌ Hypoxanthine + alpha-D-Ribose 1-phosphate | cytosol | 2.4.2.1, 2.4.2.15 | SA42_RS24915 or SA42_RS24335 or (WP_001119748.1 or WP_000224864.1) | -
Purine-Nucleoside Phosphorylase (Deoxyinosine) | Deoxyinosine + phosphate ⇌ 2-Deoxy-D-ribose 1-phosphate + Hypoxanthine | cytosol | 2.4.2.1, 2.4.2.4 | SA42_RS24915 or SA42_RS24335 or (WP_001119748.1 or WP_000224864.1) | -
Purine-Nucleoside Phosphorylase (Deoxyadenosine) | 2-deoxyadenosine + phosphate ⇌ 2-Deoxy-D-ribose 1-phosphate + Adenine | cytosol | 2.4.2.1 | SA42_RS24915 or SA42_RS24335 or (WP_001119748.1 or WP_000224864.1) | -
Purine-Nucleoside Phosphorylase (Deoxyguanosine) | Deoxyguanosine + phosphate ⇌ 2-Deoxy-D-ribose 1-phosphate + Guanine | cytosol | 2.4.2.1, 2.4.2.4 | SA42_RS24915 or SA42_RS24335 or (WP_000224864.1 or WP_001119748.1) | -
Guanine Deaminase | Guanine + H2O + H+ → Ammonium + Xanthine | cytosol | 3.5.4.3 | WP_000565565.1 or SA42_RS15340 | -
Xanthine phosphoribosyltransferase, reversible | Diphosphate + Xanthosine 5-phosphate ⇌ 5-Phospho-alpha-D-ribose 1-diphosphate + Xanthine | cytosol | 2.4.2.22, 2.4.2.8 | SA42_RS20540 or SA42_RS16210 or WP_001292018.1 | -
Purine-Nucleoside Phosphorylase (Guanosine) | Guanosine + phosphate ⇌ Guanine + alpha-D-Ribose 1-phosphate | cytosol | 2.4.2.1, 2.4.2.15 | SA42_RS24915 or SA42_RS24335 or (WP_001119748.1 or WP_000224864.1) | -
Purine nucleoside:orthophosphate ribosyltransferase | Nebularine + phosphate ⇌ Purine + alpha-D-Ribose 1-phosphate | cytosol | - | WP_000224864.1 or WP_001119748.1 | -
adenosine hydrolase | Adenosine + H2O → Adenine + D-ribose | cytosol | 3.2.2.8 | SA42_RS22965 | -
allantoinase | Allantoin + H2O → allantoate + H+ | cytosol | 3.5.2.5 | SA42_RS12035 | -
Allantoate amidinohydrolase | allantoate + H2O ⇌ (-)-Ureidoglycolate + Urea | cytosol | 3.5.3.4 | WP_024139760.1 | -
ureidoglycolate dehydrogenase | NAD+ + (-)-Ureidoglycolate → H+ + NADH + Oxalureate | cytosol | 1.1.1.154 | (WP_000104231.1 or WP_000703929.1 or SA42_RS12010) or (WP_000104231.1 or SA42_RS12010 or WP_000703929.1) | -
(S)-urdglyc[c]:nad[c]P+ oxidoreductase | NADP+ + (-)-Ureidoglycolate ⇌ H+ + NADPH + Oxalureate | cytosol | 1.1.1.154 | (SA42_RS12010 or WP_000703929.1 or WP_000104231.1) or (WP_000104231.1 or SA42_RS12010 or WP_000703929.1) | -
5-Nucleotidase (IMP) | H2O + IMP → Inosine + phosphate | cytosol | 3.1.3.5, 3.1.3.99 | SA42_RS14500 or SA42_RS10465 or SA42_RS23050 | -

Subsystem: Purine catabolism